One subsystem of AGORA2 Salmonella enterica subsp enterica serovar Newport str CVM 35202, a genome-scale metabolic model of Salmonella enterica subsp enterica serovar Newport str CVM 35202, version 2.01: 5 reactions and 5 genes.

1. 6-phospho-3-hexuloisomerase, EC 5.3.1.27
   D-arabino-6-Phospho-hex-3-ulose ⇌ D-Fructose 6-phosphate  (cytosol)
   Genes: SEEN202_RS45780 or WP_001149561.1

2. alpha,beta-Dihydroxyethyl-TPP:formaldehyde glycolaldehydetransferase
   alpha,beta-Dihydroxyethyl-ThDP + formaldehyde ⇌ glycerone + H+ + Thiamine diphosphate  (cytosol)
   Genes: WP_000006777.1

3. D-Xylulose-5-phosphate:formaldehyde glycolaldehydetransferase
   formaldehyde + D-xylulose 5-phosphate(2-) ⇌ glycerone + Glyceraldehyde 3-phosphate  (cytosol)
   Genes: WP_000006777.1

4. formaldehyde dehydrogenase, EC 1.1.1, 1.1.1.284
   hydroxymethylglutathione + NAD+ ⇌ S-formylglutathionate(1-) + H+ + NADH  (cytosol)
   Genes: SEEN202_RS31850

5. S-(hydroxymethyl)glutathione:NADP+ oxidoreductase, EC 1.1.1.284
   S-(hydroxymethyl)glutathione(1-) + NADP+ ⇌ S-formylglutathionate(1-) + H+ + NADPH  (cytosol)
   Genes: WP_000646109.1 or SEEN202_RS31850

Subsystem: Methane metabolism